Pathway: Protein export - Chlamydia trachomatis A/363
KEGG pathway ctrq03060
Organism: Chlamydia trachomatis A/363 (Prokaryotes > Bacteria > Chlamydiota > Chlamydia)
The steps and any description are KEGG's general ones. This genome's genes are matched to them by orthology.
Class: Genetic Information Processing > Folding, sorting and degradation

[Genes]
A363_00551: preprotein translocase subunit SecY [K03076]
A363_00338: preprotein translocase subunit SecE [K03073]
A363_00375: preprotein translocase subunit SecG [K03075]
A363_00482: bifunctional preprotein translocase subunit SecD/SecF [K12257]
A363_00799: preprotein translocase subunit YajC [K03210]
A363_00268: putative inner membrane protein translocase component YidC [K03217]
A363_00754: preprotein translocase subunit SecA [K03070; EC 7.4.2.8]
A363_00027: signal recognition particle protein [K03106; EC 3.6.5.4]
A363_00885: signal recognition particle-docking protein FtsY [K03110]
A363_00022: signal peptidase I [K03100; EC 3.4.21.89]
A363_00436: lipoprotein signal peptidase [K03101; EC 3.4.23.36]
